A KEGG organism pathway
Organism: Kitasatospora sp. NA04385 (Prokaryotes > Bacteria > Actinomycetota > Kitasatospora)
The steps and any description are KEGG's general ones. This genome's genes are matched to them by orthology.
Only part of this genome's gene assignments is listed here.

Reaction sequence 1
Step 1: Pimeloyl-[acyl-carrier protein] => 8-Amino-7-oxononanoate. Pimeloyl-[acyl-carrier protein] + L-Alanine <=> 8-Amino-7-oxononanoate + Acyl-carrier protein + CO2 (R10124, EC 2.3.1.47). Catalysed by 8-amino-7-oxononanoate synthase: HUT16_33990.
Step 2: New starting compound: Pimeloyl-CoA => 8-Amino-7-oxononanoate. Pimeloyl-CoA + L-Alanine <=> 8-Amino-7-oxononanoate + CoA + CO2 (R03210, EC 2.3.1.47). Catalysed by 8-amino-7-oxononanoate synthase: HUT16_33990.
Step 3: 8-Amino-7-oxononanoate => 7,8-Diaminononanoate. S-Adenosyl-L-methionine + 8-Amino-7-oxononanoate <=> S-Adenosyl-4-methylthio-2-oxobutanoate + 7,8-Diaminononanoate (R03231, EC 2.6.1.62). Catalysed by adenosylmethionine---8-amino-7-oxononanoate aminotransferase: HUT16_33660.
Step 4: 7,8-Diaminononanoate => Dethiobiotin. ATP + 7,8-Diaminononanoate + CO2 <=> ADP + Orthophosphate + Dethiobiotin (R03182, EC 6.3.3.3). Catalysed by dethiobiotin synthetase: bioD (HUT16_33655).
Step 5: Dethiobiotin => Biotin. Dethiobiotin + Sulfur donor + 2 S-Adenosyl-L-methionine + 2 e- + 2 H+ <=> Biotin + 2 L-Methionine + 2 5'-Deoxyadenosine (R01078, EC 2.8.1.6). Catalysed by biotin synthase: bioB (HUT16_33665).

Further reactions
- 3-Ketoglutaryl-[acp] methyl ester => 3-Hydroxyglutaryl-[acp] methyl ester. 3-Ketoglutaryl-[acp] methyl ester + NADPH + H+ <=> 3-Hydroxyglutaryl-[acp] methyl ester + NADP+ (R10116, EC 1.1.1.100). Catalysed by 3-oxoacyl-[acyl-carrier protein] reductase: HUT16_09820, HUT16_23815, HUT16_26575, fabG (HUT16_27925).
- 3-Hydroxyglutaryl-[acp] methyl ester => Enoylglutaryl-[acp] methyl ester. 3-Hydroxyglutaryl-[acp] methyl ester <=> Enoylglutaryl-[acp] methyl ester + H2O (R10117, EC 4.2.1.59). Catalysed by 3-hydroxyacyl-[acyl-carrier-protein] dehydratase: HUT16_27920.
- 3-Ketopimeloyl-[acp] methyl ester => 3-Hydroxypimeloyl-[acp] methyl ester. 3-Ketopimeloyl-[acp] methyl ester + NADPH + H+ <=> 3-Hydroxypimeloyl-[acp] methyl ester + NADP+ (R10120, EC 1.1.1.100). Catalysed by 3-oxoacyl-[acyl-carrier protein] reductase: HUT16_09820, HUT16_23815, HUT16_26575, fabG.
- 3-Hydroxypimeloyl-[acp] methyl ester => Enoylpimeloyl-[acp] methyl ester. 3-Hydroxypimeloyl-[acp] methyl ester <=> Enoylpimeloyl-[acp] methyl ester + H2O (R10121, EC 4.2.1.59). Catalysed by 3-hydroxyacyl-[acyl-carrier-protein] dehydratase: HUT16_27920.
- 8-Amino-7-(carboxyamino)nonanoate => Dethiobiotin. 8-Amino-7-(carboxyamino)nonanoate + ATP <=> Dethiobiotin + ADP + Orthophosphate (R12934, EC 6.3.3.3). Catalysed by dethiobiotin synthetase: bioD.

Name of this pathway: Biotin metabolism - Kitasatospora sp. NA04385
KEGG pathway kis00780
Class: Metabolism > Metabolism of cofactors and vitamins

Modules complete in this genome
- Biotin biosynthesis, pimeloyl-ACP/CoA => biotin (M00123)
